Metabolic pathways - Oratosquilla oratoria (Japanese mantis shrimp) (part 6 of 7)
KEGG pathway oot01100
Organism: Oratosquilla oratoria (Japanese mantis shrimp) (Eukaryotes > Animals > other Arthropods > Crustaceans)
The steps and any description are KEGG's general ones. This genome's genes are matched to them by orthology.
Only part of this genome's gene assignments is listed here.

## Further reactions
  Testosterone <=> Androstenediol. Testosterone + H+ + NADH <=> Androstenediol + NAD+ (R02499, EC 1.1.1.145, 5.3.3.1). Catalysed by 3beta-hydroxy-Delta5-steroid dehydrogenase / steroid Delta-isomerase: 143025397.
  Estriol <=> 16alpha-Hydroxyestrone. Estriol + NAD+ <=> 16alpha-Hydroxyestrone + NADH + H+ (R04681, EC 1.1.1.62). Catalysed by 17beta-estradiol 17-dehydrogenase / very-long-chain 3-oxoacyl-CoA reductase: spidey; 17beta-estradiol 17-dehydrogenase / all-trans-retinol dehydrogenase (NAD+) / 3alpha(17beta)-hydroxysteroid dehydrogenase (NAD+): 143025434; 17beta-estradiol 17-dehydrogenase / 3alpha(17beta)-hydroxysteroid dehydrogenase (NAD+) / 3-oxoacyl-[acyl-carrier protein] reductase alpha subunit: 143032859.
  Estriol <=> 16alpha-Hydroxyestrone. Estriol + NADP+ <=> 16alpha-Hydroxyestrone + NADPH + H+ (R04682, EC 1.1.1.62). Catalysed by 17beta-estradiol 17-dehydrogenase / very-long-chain 3-oxoacyl-CoA reductase: spidey; 17beta-estradiol 17-dehydrogenase / all-trans-retinol dehydrogenase (NAD+) / 3alpha(17beta)-hydroxysteroid dehydrogenase (NAD+): 143025434; 17beta-estradiol 17-dehydrogenase / 3alpha(17beta)-hydroxysteroid dehydrogenase (NAD+) / 3-oxoacyl-[acyl-carrier protein] reductase alpha subunit: 143032859.
  Estrone <=> Estradiol-17beta. Estradiol-17beta + NADP+ <=> Estrone + NADPH + H+ (R02353, EC 1.1.1.62). Catalysed by 17beta-estradiol 17-dehydrogenase / very-long-chain 3-oxoacyl-CoA reductase: spidey; 17beta-estradiol 17-dehydrogenase / all-trans-retinol dehydrogenase (NAD+) / 3alpha(17beta)-hydroxysteroid dehydrogenase (NAD+): 143025434; 17beta-estradiol 17-dehydrogenase / 3alpha(17beta)-hydroxysteroid dehydrogenase (NAD+) / 3-oxoacyl-[acyl-carrier protein] reductase alpha subunit: 143032859.
  Thymine <=> Thymidine. Thymidine + Orthophosphate <=> Thymine + 2-Deoxy-D-ribose 1-phosphate (R01570, EC 2.4.2.4). Catalysed by thymidine phosphorylase: 143038504.
  Thymidine <=> dTMP. ATP + Thymidine <=> ADP + dTMP (R01567, EC 2.7.1.21). Catalysed by thymidine kinase: 143023304, 143027183.
  dTTP <=> dTMP. dTTP + H2O <=> dTMP + Diphosphate (R11323, EC 3.6.1.9). Catalysed by ectonucleotide pyrophosphatase/phosphodiesterase family member 1/3: 143037164.
  Thymidine <=> dTMP. dTMP + H2O <=> Thymidine + Orthophosphate (R01569, EC 3.1.3.5). Catalysed by 5'-nucleotidase: 143037583; 5'-nucleotidase: 143037526.
  Maltose <=> D-Glucose. Maltose + H2O <=> 2 D-Glucose (R00028, EC 3.2.1.20). Catalysed by alpha-glucosidase: 143034505; lysosomal alpha-glucosidase: 143036738.
  S-Adenosyl-L-homocysteine <=> S-Adenosyl-L-methionine. S-Adenosyl-L-methionine + Glycine <=> S-Adenosyl-L-homocysteine + Sarcosine (R00367, EC 2.1.1.20). Catalysed by glycine N-methyltransferase: Gnmt (143036958).
  6-Pyruvoyltetrahydropterin <=> 6-Lactoyl-5,6,7,8-tetrahydropterin. 6-Lactoyl-5,6,7,8-tetrahydropterin + NADP+ <=> 6-Pyruvoyltetrahydropterin + NADPH + H+ (R04285, EC 1.1.1.184, 1.1.1.21). Catalysed by aldehyde reductase: 143035028; carbonyl reductase 1: 143028179.
  Tetrahydrobiopterin <=> Dihydrobiopterin. Dihydrobiopterin + NADH + H+ <=> Tetrahydrobiopterin + NAD+ (R01793, EC 1.5.1.34). Catalysed by dihydropteridine reductase: Dhpr (143021343).
  7,8-Dihydrobiopterin <=> Sepiapterin. 7,8-Dihydrobiopterin + NADP+ <=> Sepiapterin + NADPH + H+ (R02975, EC 1.1.1.184). Catalysed by carbonyl reductase 1: 143028179.
  Tetrahydrobiopterin <=> Dihydrobiopterin. Dihydrobiopterin + NADPH + H+ <=> Tetrahydrobiopterin + NADP+ (R01794, EC 1.5.1.34). Catalysed by dihydropteridine reductase: Dhpr.
  Tetrahydrobiopterin <=> 4a-Hydroxytetrahydrobiopterin. L-Phenylalanine + Tetrahydrobiopterin + Oxygen <=> L-Tyrosine + 4a-Hydroxytetrahydrobiopterin (R07211, EC 1.14.16.1). Catalysed by phenylalanine-4-hydroxylase: Hn.
  Tetrahydrobiopterin <=> 4a-Hydroxytetrahydrobiopterin. L-Tyrosine + Tetrahydrobiopterin + Oxygen <=> 3,4-Dihydroxy-L-phenylalanine + 4a-Hydroxytetrahydrobiopterin (R07212, EC 1.14.16.2). Catalysed by tyrosine 3-monooxygenase: ple.
  Tetrahydrobiopterin <=> 4a-Hydroxytetrahydrobiopterin. L-Tryptophan + Tetrahydrobiopterin + Oxygen <=> 5-Hydroxy-L-tryptophan + 4a-Hydroxytetrahydrobiopterin (R07213, EC 1.14.16.4). Catalysed by tryptophan 5-monooxygenase: Trhn.
  Tetrahydrobiopterin <=> 6-(1'-Hydroxy-2'-oxopropyl)-tetrahydropterin. Tetrahydrobiopterin + NADP+ <=> 6-(1'-Hydroxy-2'-oxopropyl)-tetrahydropterin + NADPH + H+ (R11764, EC 1.1.1.21). Catalysed by aldehyde reductase: 143035028.
  N-Acetylneuraminate <=> N-Acetyl-D-mannosamine. N-Acetylneuraminate <=> N-Acetyl-D-mannosamine + Pyruvate (R01811, EC 4.1.3.3). Catalysed by N-acetylneuraminate lyase: 143036527.
  Tyramine <=> 4-Hydroxyphenylacetaldehyde. Tyramine + H2O + Oxygen <=> 4-Hydroxyphenylacetaldehyde + Ammonia + Hydrogen peroxide (R02382, EC 1.4.3.4). Catalysed by monoamine oxidase: 143023970.
  Very-long-chain acyl-CoA <=> Very-long-chain trans-2,3-dehydroacyl-CoA. Very-long-chain acyl-CoA + NADP+ <=> Very-long-chain trans-2,3-dehydroacyl-CoA + NADPH + H+ (R10828, EC 1.3.1.93). Catalysed by very-long-chain enoyl-CoA reductase: Sc2 (143017722).
  Sphinganine <=> Sphinganine 1-phosphate. ATP + Sphinganine <=> ADP + Sphinganine 1-phosphate (R02976, EC 2.7.1.91). Catalysed by sphingosine kinase: 143034379.
  Sphinganine 1-phosphate <=> Ethanolamine phosphate. Sphinganine 1-phosphate <=> Ethanolamine phosphate + Hexadecanal (R02464, EC 4.1.2.27). Catalysed by sphinganine-1-phosphate aldolase: 143026277, Sply.
  Ethanolamine phosphate <=> Acetaldehyde. Ethanolamine phosphate + H2O <=> Acetaldehyde + Ammonia + Orthophosphate (R00748, EC 4.2.3.2). Catalysed by ethanolamine-phosphate phospho-lyase: 143029302.
  Sphinganine <=> Dihydroceramide. Dihydroceramide + H2O <=> Fatty acid + Sphinganine (R06518, EC 3.5.1.23). Catalysed by acid ceramidase: 143038890, 143040344; neutral ceramidase: CDase.
  Sphinganine <=> Sphinganine 1-phosphate. Sphinganine 1-phosphate + H2O <=> Sphinganine + Orthophosphate (R06520, EC 3.1.3.4). Catalysed by phospholipid phosphatase: 143025532; sphingosine-1-phosphate phosphatase 1: 143032732.
  Phytosphingosine <=> Phytoceramide. Phytoceramide + H2O <=> Fatty acid + Phytosphingosine (R06528, EC 3.5.1.23). Catalysed by acid ceramidase: 143038890, 143040344; neutral ceramidase: CDase.
  N-Acylsphingosine <=> Ceramide 1-phosphate. ATP + N-Acylsphingosine <=> ADP + Ceramide 1-phosphate (R01495, EC 2.7.1.138). Catalysed by ceramide kinase: Cerk (143034231).
  Sphingosine <=> Sphingosine 1-phosphate. Sphingosine 1-phosphate + H2O <=> Sphingosine + Orthophosphate (R06521, EC 3.1.3.4). Catalysed by phospholipid phosphatase: 143025532; sphingosine-1-phosphate phosphatase 1: 143032732.
  N-Acylsphingosine <=> Glucosylceramide. Glucosylceramide + H2O <=> D-Glucose + N-Acylsphingosine (R01498, EC 3.2.1.45). Catalysed by glucosylceramidase: 143020838.
  Galactosylceramide <=> Sulfatide. Sulfatide + H2O <=> Galactosylceramide + Sulfate (R04856, EC 3.1.6.8). Catalysed by arylsulfatase A: 143020725.
  N-Acylsphingosine <=> Ceramide 1-phosphate. Ceramide 1-phosphate + H2O <=> N-Acylsphingosine + Orthophosphate (R06522, EC 3.1.3.4). Catalysed by phospholipid phosphatase: 143025532; sphingosine-1-phosphate phosphatase 1: 143032732.
  N-Acylsphingosine <=> Sphingomyelin. N-Acylsphingosine + Phosphatidylcholine <=> Sphingomyelin + 1,2-Diacyl-sn-glycerol (R08969, EC 2.7.8.27). Catalysed by sphingomyelin synthase / ceramide phosphoethanolamine synthase / phosphatidylethanolamine phospholipase C: 143036842.
  S-(Hydroxymethyl)glutathione <=> S-Formylglutathione. S-(Hydroxymethyl)glutathione + NAD+ <=> S-Formylglutathione + NADH + H+ (R06983, EC 1.1.1.284). Catalysed by S-(hydroxymethyl)glutathione dehydrogenase / alcohol dehydrogenase: 143023160.
  S-Formylglutathione <=> Formate. S-Formylglutathione + H2O <=> Formate + Glutathione (R00527, EC 3.1.2.12). Catalysed by S-formylglutathione hydrolase: 143037945.
  (GlcNAc)2 (Man)5 (Asn)1 <=> (GlcNAc)3 (Man)5 (Asn)1. UDP-N-acetyl-D-glucosamine + G00012 <=> UDP + G00013 (R05983, EC 2.4.1.101). Catalysed by alpha-1,3-mannosyl-glycoprotein beta-1,2-N-acetylglucosaminyltransferase: Mgat1 (143020905).
  Dopamine <=> 3,4-Dihydroxyphenylacetaldehyde. Dopamine + H2O + Oxygen <=> 3,4-Dihydroxyphenylacetaldehyde + Ammonia + Hydrogen peroxide (R04300, EC 1.4.3.4). Catalysed by monoamine oxidase: 143023970.
  3-Methoxytyramine <=> 3-Methoxy-4-hydroxyphenylacetaldehyde. 3-Methoxytyramine + H2O + Oxygen <=> 3-Methoxy-4-hydroxyphenylacetaldehyde + Hydrogen peroxide + Ammonia (R04890, EC 1.4.3.4). Catalysed by monoamine oxidase: 143023970.
  gamma-L-Glutamyl-L-cysteine <=> 5-Oxoproline + L-Cysteine (R02743, EC 4.3.2.9). Catalysed by gamma-glutamylcyclotransferase: 143021894.
  5-Oxoproline <=> L-Glutamate. ATP + 5-Oxoproline + 2 H2O <=> ADP + Orthophosphate + L-Glutamate (R00251, EC 3.5.2.9). Catalysed by 5-oxoprolinase (ATP-hydrolysing): 143028289.
  Propanoate <=> Propanoyl-CoA. ATP + Propanoate + CoA <=> AMP + Diphosphate + Propanoyl-CoA (R00925, EC 6.2.1.1). Catalysed by acetyl-CoA synthetase: 143035295, AcCoAS.
  D-Tagatose 6-phosphate <=> D-Tagatose 1,6-bisphosphate. D-Tagatose 6-phosphate + ATP <=> D-Tagatose 1,6-bisphosphate + ADP (R03236, EC 2.7.1.11). Catalysed by 6-phosphofructokinase 1: Pfk.
  D-Tagatose 6-phosphate <=> D-Tagatose 1,6-bisphosphate. CTP + D-Tagatose 6-phosphate <=> CDP + D-Tagatose 1,6-bisphosphate (R03237, EC 2.7.1.11). Catalysed by 6-phosphofructokinase 1: Pfk.
  D-Tagatose 6-phosphate <=> D-Tagatose 1,6-bisphosphate. UTP + D-Tagatose 6-phosphate <=> UDP + D-Tagatose 1,6-bisphosphate (R03238, EC 2.7.1.11). Catalysed by 6-phosphofructokinase 1: Pfk.
  D-Tagatose 6-phosphate <=> D-Tagatose 1,6-bisphosphate. ITP + D-Tagatose 6-phosphate <=> IDP + D-Tagatose 1,6-bisphosphate (R03239, EC 2.7.1.11). Catalysed by 6-phosphofructokinase 1: Pfk.
  D-myo-Inositol 1,4,5-trisphosphate <=> 1D-myo-Inositol 1,4-bisphosphate. D-myo-Inositol 1,4,5-trisphosphate + H2O <=> 1D-myo-Inositol 1,4-bisphosphate + Orthophosphate (R03394, EC 3.1.3.56). Catalysed by inositol polyphosphate 5-phosphatase INPP5J/K: 143020989.
  1D-myo-Inositol 1,4-bisphosphate <=> myo-Inositol 4-phosphate. 1D-myo-Inositol 1,4-bisphosphate + H2O <=> myo-Inositol 4-phosphate + Orthophosphate (R03393, EC 3.1.3.57). Catalysed by inositol polyphosphate 1-phosphatase: Ipp.
  D-myo-Inositol 1,4,5-trisphosphate <=> 1D-myo-Inositol 1,3,4,5-tetrakisphosphate. 1D-myo-Inositol 1,3,4,5-tetrakisphosphate + H2O <=> D-myo-Inositol 1,4,5-trisphosphate + Orthophosphate (R03434, EC 3.1.3.62). Catalysed by multiple inositol-polyphosphate phosphatase / 2,3-bisphosphoglycerate 3-phosphatase: 143038397.
  1D-myo-Inositol 1,3,4,5-tetrakisphosphate <=> 1D-myo-Inositol 1,3,4-trisphosphate. ATP + 1D-myo-Inositol 1,3,4-trisphosphate <=> ADP + 1D-myo-Inositol 1,3,4,5-tetrakisphosphate (R03428, EC 2.7.1.159). Catalysed by inositol-1,3,4-trisphosphate 5/6-kinase / inositol-tetrakisphosphate 1-kinase: 143028313.
  D-myo-Inositol 1,4,5-trisphosphate <=> 1D-myo-Inositol 1,4,5,6-tetrakisphosphate. ATP + D-myo-Inositol 1,4,5-trisphosphate <=> ADP + 1D-myo-Inositol 1,4,5,6-tetrakisphosphate (R05800, EC 2.7.1.151). Catalysed by inositol-polyphosphate multikinase: 143024742.
  1D-myo-Inositol 1,4,5,6-tetrakisphosphate <=> 1D-myo-Inositol 1,3,4,5,6-pentakisphosphate. ATP + 1D-myo-Inositol 1,4,5,6-tetrakisphosphate <=> ADP + 1D-myo-Inositol 1,3,4,5,6-pentakisphosphate (R05801, EC 2.7.1.151). Catalysed by inositol-polyphosphate multikinase: 143024742.
  4-Aminobutyraldehyde <=> 4-Aminobutanoate. 4-Aminobutyraldehyde + NADP+ + H2O <=> 4-Aminobutanoate + NADPH + H+ (R01986, EC 1.2.1.3). Catalysed by aldehyde dehydrogenase (NAD+): 143038575; aldehyde dehydrogenase family 9 member A1: 143022425; aldehyde dehydrogenase family 7 member A1: Aldh7A1.
  4-Aminobutyraldehyde <=> 4-Aminobutanoate. 4-Aminobutyraldehyde + NAD+ + H2O <=> 4-Aminobutanoate + NADH + H+ (R02549, EC 1.2.1.3). Catalysed by aldehyde dehydrogenase (NAD+): 143038575; aldehyde dehydrogenase family 9 member A1: 143022425; aldehyde dehydrogenase family 7 member A1: Aldh7A1.
  Spermidine <=> Spermine. S-Adenosylmethioninamine + Spermidine <=> 5'-Methylthioadenosine + Spermine (R02869, EC 2.5.1.22). Catalysed by spermine synthase: Sms (143037614).
  L-Noradrenaline <=> 3,4-Dihydroxymandelaldehyde. L-Noradrenaline + H2O + Oxygen <=> 3,4-Dihydroxymandelaldehyde + Ammonia + Hydrogen peroxide (R02532, EC 1.4.3.4). Catalysed by monoamine oxidase: 143023970.
  3,4-Dihydroxymandelaldehyde <=> L-Adrenaline. L-Adrenaline + H2O + Oxygen <=> 3,4-Dihydroxymandelaldehyde + Methylamine + Hydrogen peroxide (R02919, EC 1.4.3.4). Catalysed by monoamine oxidase: 143023970.
  L-Metanephrine <=> 3-Methoxy-4-hydroxyphenylglycolaldehyde. L-Metanephrine + H2O + Oxygen <=> 3-Methoxy-4-hydroxyphenylglycolaldehyde + Hydrogen peroxide + Methylamine (R04894, EC 1.4.3.4). Catalysed by monoamine oxidase: 143023970.
  3,4-Dihydroxymandelaldehyde <=> 3,4-Dihydroxyphenylethyleneglycol. 3,4-Dihydroxyphenylethyleneglycol + NAD+ <=> 3,4-Dihydroxymandelaldehyde + NADH + H+ (R04880, EC 1.1.1.1). Catalysed by S-(hydroxymethyl)glutathione dehydrogenase / alcohol dehydrogenase: 143023160.
  L-Normetanephrine <=> 3-Methoxy-4-hydroxyphenylglycolaldehyde. L-Normetanephrine + H2O + Oxygen <=> 3-Methoxy-4-hydroxyphenylglycolaldehyde + Ammonia + Hydrogen peroxide (R04893, EC 1.4.3.4). Catalysed by monoamine oxidase: 143023970.
  3'-Phosphoadenylyl sulfate <=> Adenylyl sulfate. 3'-Phosphoadenylyl sulfate + H2O <=> Adenylyl sulfate + Orthophosphate (R00508, EC 3.1.3.7). Catalysed by 3'(2'), 5'-bisphosphate nucleotidase: 143032093; Golgi-resident PAP phosphatase: 143029129.
  D-Galactose <=> Galactitol. D-Galactose + NADH + H+ <=> Galactitol + NAD+ (R01093, EC 1.1.1.21). Catalysed by aldehyde reductase: 143035028.
  D-Galactose <=> Galactitol. D-Galactose + NADPH + H+ <=> Galactitol + NADP+ (R01095, EC 1.1.1.21). Catalysed by aldehyde reductase: 143035028.
  Lactose <=> alpha-D-Glucose + D-Galactose. Lactose + H2O <=> alpha-D-Glucose + D-Galactose (R01678, EC 3.2.1.23). Catalysed by beta-galactosidase: 143021821.
  1-Alkyl-2-acylglycerol <=> 1-Alkyl-2-acylglycerophosphoethanolamine. CDP-ethanolamine + 1-Alkyl-2-acylglycerol <=> CMP + 1-Alkyl-2-acylglycerophosphoethanolamine (R06364, EC 2.7.8.1). Catalysed by ethanolaminephosphotransferase: 143034006.
  sn-Glycerol 3-phosphate <=> Glycerone phosphate. sn-Glycerol 3-phosphate + NAD+ <=> Glycerone phosphate + NADH + H+ (R00842, EC 1.1.1.8). Catalysed by glycerol-3-phosphate dehydrogenase (NAD+): Gpdh1 (143036362).
  sn-Glycerol 3-phosphate <=> Glycerol. ATP + Glycerol <=> ADP + sn-Glycerol 3-phosphate (R00847, EC 2.7.1.30). Catalysed by glycerol kinase: Gk1 (143036688).
  sn-Glycerol 3-phosphate <=> Glycerone phosphate. sn-Glycerol 3-phosphate + FAD <=> Glycerone phosphate + FADH2 (R00848, EC 1.1.5.3). Catalysed by glycerol-3-phosphate dehydrogenase: Gpo1 (143027227).
  Acylglycerone phosphate <=> O-Alkylglycerone phosphate. Acylglycerone phosphate + Long-chain alcohol <=> O-Alkylglycerone phosphate + Long-chain acid anion (R04311, EC 2.5.1.26). Catalysed by alkyldihydroxyacetonephosphate synthase: Agps (143019991).
  2-Acetyl-1-alkyl-sn-glycero-3-phosphocholine <=> 1-Organyl-2-lyso-sn-glycero-3-phosphocholine. Acetyl-CoA + 1-Organyl-2-lyso-sn-glycero-3-phosphocholine <=> CoA + 2-Acetyl-1-alkyl-sn-glycero-3-phosphocholine (R03437, EC 2.3.1.67). Catalysed by lysophosphatidylcholine acyltransferase / lyso-PAF acetyltransferase: LPCAT (143036818).
  1-Organyl-2-lyso-sn-glycero-3-phosphocholine <=> 1-Radyl-2-acyl-sn-glycero-3-phosphocholine. Acyl-CoA + 1-Organyl-2-lyso-sn-glycero-3-phosphocholine <=> CoA + 1-Radyl-2-acyl-sn-glycero-3-phosphocholine (R03438, EC 2.3.1.23). Catalysed by lysophosphatidylcholine acyltransferase / lyso-PAF acetyltransferase: LPCAT.
  1-Organyl-2-lyso-sn-glycero-3-phosphocholine <=> 1-Radyl-2-acyl-sn-glycero-3-phosphocholine. 1-Radyl-2-acyl-sn-glycero-3-phosphocholine + H2O <=> 1-Organyl-2-lyso-sn-glycero-3-phosphocholine + Carboxylate (R07387, EC 3.1.1.4). Catalysed by calcium-independent phospholipase A2: iPLA2-VIA, 143040052.
  2-Acetyl-1-alkyl-sn-glycero-3-phosphocholine <=> 1-Organyl-2-lyso-sn-glycero-3-phosphocholine. 2-Acetyl-1-alkyl-sn-glycero-3-phosphocholine + H2O <=> 1-Organyl-2-lyso-sn-glycero-3-phosphocholine + Acetate (R04452, EC 3.1.1.47). Catalysed by platelet-activating factor acetylhydrolase IB subunit alpha: Lis-1 (143036528); platelet-activating factor acetylhydrolase IB subunit beta/gamma: Paf-AHalpha (143040735).
  1,2-Diacyl-sn-glycerol <=> Phosphatidate. ATP + 1,2-Diacyl-sn-glycerol <=> ADP + Phosphatidate (R02240, EC 2.7.1.107). Catalysed by diacylglycerol kinase (ATP): Dgkepsilon (143020665), rdgA (143038565), Dgk (143041488), 143041668.
  N-Acetyl-D-glucosamine 6-phosphate <=> D-Glucosamine 6-phosphate. N-Acetyl-D-glucosamine 6-phosphate + H2O <=> D-Glucosamine 6-phosphate + Acetate (R02059, EC 3.5.1.25). Catalysed by N-acetylglucosamine-6-phosphate deacetylase: 143025830.
  cis-4-Hydroxy-D-proline <=> 1-Pyrroline-4-hydroxy-2-carboxylate. cis-4-Hydroxy-D-proline + Oxygen <=> 1-Pyrroline-4-hydroxy-2-carboxylate + Hydrogen peroxide (R04221, EC 1.4.3.3). Catalysed by D-amino-acid oxidase: Daao2.
  3-(Methylthio)propanoate <=> 1,2-Dihydroxy-5-(methylthio)pent-1-en-3-one. 1,2-Dihydroxy-5-(methylthio)pent-1-en-3-one + Oxygen <=> 3-(Methylthio)propanoate + Formate + CO (R07363, EC 1.13.11.53). Catalysed by 1,2-dihydroxy-3-keto-5-methylthiopentene dioxygenase: Adi1.
  Phytic acid <=> 1-Diphosinositol pentakisphosphate. ATP + Phytic acid <=> ADP + 1-Diphosinositol pentakisphosphate (R05799, EC 2.7.4.24). Catalysed by inositol-hexakisphosphate/diphosphoinositol-pentakisphosphate 1-kinase: 143035346.
  1-Diphosinositol pentakisphosphate <=> 1D-myo-Inositol 1,5-bis(diphosphate) 2,3,4,6-tetrakisphosphate. ATP + 1-Diphosinositol pentakisphosphate <=> ADP + 1D-myo-Inositol 1,5-bis(diphosphate) 2,3,4,6-tetrakisphosphate (R10548, EC 2.7.4.21). Catalysed by inositol-hexakisphosphate 5-kinase: 143025527.
  Phytic acid <=> 5-PP-InsP5. ATP + Phytic acid <=> ADP + 5-PP-InsP5 (R09087, EC 2.7.4.21). Catalysed by inositol-hexakisphosphate 5-kinase: 143025527.
  5-PP-InsP5 <=> 1D-myo-Inositol 1,5-bis(diphosphate) 2,3,4,6-tetrakisphosphate. ATP + 5-PP-InsP5 <=> ADP + 1D-myo-Inositol 1,5-bis(diphosphate) 2,3,4,6-tetrakisphosphate (R08964, EC 2.7.4.24). Catalysed by inositol-hexakisphosphate/diphosphoinositol-pentakisphosphate 1-kinase: 143035346.
  1-Acylglycerol <=> 1-Acyl-sn-glycerol 3-phosphate. ATP + 1-Acylglycerol <=> ADP + 1-Acyl-sn-glycerol 3-phosphate (R02757, EC 2.7.1.94). Catalysed by acylglycerol kinase: Mulk (143021460).
  Globotriaosylceramide <=> Globoside. H2O + Globoside <=> N-Acetyl-D-galactosamine + Globotriaosylceramide (R05963, EC 3.2.1.52). Catalysed by hexosaminidase: 143021499, Hexo1, 143034027, 143036401, 143036402.
  Globoside <=> IV4-alpha-Gal-Gb4Cer. UDP-D-galactose + Globoside <=> UDP + IV4-alpha-Gal-Gb4Cer (R11376, EC 2.4.1.228). Catalysed by lactosylceramide 4-alpha-galactosyltransferase: 143031654, 143031834, 143039862.
  NORint <=> NOR2 antigen. UDP-D-galactose + NORint <=> UDP + NOR2 antigen (R11377, EC 2.4.1.228). Catalysed by lactosylceramide 4-alpha-galactosyltransferase: 143031654, 143031834, 143039862.
  GM2 <=> GM1. GM1 + H2O <=> GM2 + D-Galactose (R06010, EC 3.2.1.23). Catalysed by beta-galactosidase: 143021821.
  GM3 <=> GM2. GM2 + H2O <=> GM3 + N-Acetyl-D-galactosamine (R06004, EC 3.2.1.52). Catalysed by hexosaminidase: 143021499, Hexo1, 143034027, 143036401, 143036402.
  Phosphatidylethanolamine <=> Phosphatidate. Phosphatidylethanolamine + H2O <=> Ethanolamine + Phosphatidate (R02051, EC 3.1.4.4). Catalysed by phospholipase D1/2: 143040639; phospholipase D3/4: 143033323.
  Phosphatidylethanolamine <=> Phosphatidylserine. Phosphatidylethanolamine + L-Serine <=> Phosphatidylserine + Ethanolamine (R07376, EC 2.7.8.29). Catalysed by phosphatidylserine synthase 2: 143032405.
  CDP-diacylglycerol + Phosphatidylglycerol <=> Cardiolipin. Phosphatidylglycerol + CDP-diacylglycerol <=> Cardiolipin + CMP (R02030, EC 2.7.8.41). Catalysed by cardiolipin synthase (CMP-forming): 143020176.
  D-Glucose 6-phosphate <=> D-Glucose. ATP + D-Glucose <=> ADP + D-Glucose 6-phosphate (R00299, EC 2.7.1.1). Catalysed by hexokinase: Hex-A, 143032892.
  D-Glucose 6-phosphate <=> D-Fructose 6-phosphate (R00771, EC 5.3.1.9). Catalysed by glucose-6-phosphate isomerase: Pgi.
  D-Ornithine <=> 5-Amino-2-oxopentanoic acid. D-Ornithine + H2O + Oxygen <=> 5-Amino-2-oxopentanoic acid + Ammonia + Hydrogen peroxide (R02457, EC 1.4.3.3). Catalysed by D-amino-acid oxidase: Daao2.
  Lactosylceramide <=> Glucosylceramide. Lactosylceramide + H2O <=> Glucosylceramide + D-Galactose (R03355, EC 3.2.1.23). Catalysed by beta-galactosidase: 143021821.
  Lactosylceramide sulfate <=> Gangliotriaosylceramide-II3 sulfate. Gangliotriaosylceramide-II3 sulfate + H2O <=> Lactosylceramide sulfate + N-Acetyl-D-galactosamine (R12963, EC 3.2.1.52). Catalysed by hexosaminidase: 143021499, Hexo1, 143034027, 143036401, 143036402.
  Lactosylceramide <=> Lactosylceramide sulfate. Lactosylceramide sulfate + H2O <=> Lactosylceramide + Sulfate (R12961, EC 3.1.6.8). Catalysed by arylsulfatase A: 143020725.
  Glutathione <=> Cys-Gly. Glutathione + H2O <=> Cys-Gly + L-Glutamate (R00494, EC 3.4.19.13). Catalysed by gamma-glutamyltranspeptidase / glutathione hydrolase: 143038434.
  Cys-Gly <=> Glycine + L-Cysteine. Cys-Gly + H2O <=> L-Cysteine + Glycine (R00899, EC 3.4.11.1, 3.4.11.2). Catalysed by leucyl aminopeptidase: Dip-B (143029616); aminopeptidase N: 143024973.
  Glutathione <=> (5-L-Glutamyl)-L-amino acid. Glutathione + L-Amino acid <=> Cys-Gly + (5-L-Glutamyl)-L-amino acid (R01262, EC 2.3.2.2). Catalysed by gamma-glutamyltranspeptidase / glutathione hydrolase: 143038434.
  (5-L-Glutamyl)-L-amino acid <=> 5-Oxoproline. (5-L-Glutamyl)-L-amino acid <=> 5-Oxoproline + L-Amino acid (R03749, EC 4.3.2.9). Catalysed by gamma-glutamylcyclotransferase: 143021894.
  Glutathione <=> R-S-Glutathione. RX + Glutathione <=> Halide + R-S-Glutathione (R03522, EC 2.5.1.18). Catalysed by glutathione S-transferase: 143021356, 143027005, 143032480, 143035103, 143035105, 143035106, 143039214; prostaglandin-H2 D-isomerase / glutathione transferase: 143021216; glutathione S-transferase kappa 1: 143020907.
  R-S-Glutathione <=> R-S-Cysteinylglycine. R-S-Glutathione + H2O <=> R-S-Cysteinylglycine + L-Glutamate (R03916, EC 2.3.2.2). Catalysed by gamma-glutamyltranspeptidase / glutathione hydrolase: 143038434.
  R-S-Cysteinylglycine <=> S-Substituted L-cysteine. R-S-Cysteinylglycine + H2O <=> S-Substituted L-cysteine + Glycine (R04951, EC 3.4.11.1, 3.4.11.2). Catalysed by leucyl aminopeptidase: Dip-B; aminopeptidase N: 143024973.
  Glutathione <=> 5-Oxoproline + Cys-Gly. Glutathione <=> Cys-Gly + 5-Oxoproline (R11861, EC 4.3.2.7). Catalysed by glutathione-specific gamma-glutamylcyclotransferase: 143027147.
  Glutathione disulfide <=> Glutathione. Hydrogen peroxide + 2 Glutathione <=> Glutathione disulfide + 2 H2O (R00274, EC 1.11.1.9). Catalysed by glutathione peroxidase: 143020245, 143024933.
  Glutathione disulfide <=> Glutathione. Insulin + 2 Glutathione <=> Reduced insulin + Glutathione disulfide (R02824, EC 1.8.4.2). Catalysed by protein-disulfide reductase (glutathione): 143021720.
  Glutathione disulfide <=> Glutathione. Protein dithiol + Glutathione disulfide <=> Protein disulfide + 2 Glutathione (R03915, EC 1.8.4.2). Catalysed by protein-disulfide reductase (glutathione): 143021720.
  Lc4Cer <=> IV2Fuc-Lc4Cer. GDP-L-fucose + Lc4Cer <=> GDP + IV2Fuc-Lc4Cer (R06156, EC 2.4.1.69). Catalysed by galactoside 2-L-fucosyltransferase 1/2: 143025645, 143039455.
  (Gal)3 (Glc)1 (GlcNAc)1 (Cer)1 <=> Type IB glycolipid. GDP-L-fucose + G00038 <=> GDP + Type IB glycolipid (R06170, EC 2.4.1.69). Catalysed by galactoside 2-L-fucosyltransferase 1/2: 143025645, 143039455.
  IV3Gala-nLc4-Cer <=> Type II B antigen. GDP-L-fucose + IV3Gala-nLc4-Cer <=> GDP + Type II B antigen (R06027, EC 2.4.1.-). Catalysed by galactoside 2-L-fucosyltransferase 1/2: 143025645, 143039455.
  Paragloboside <=> IV2Fuc-nLc4Cer. GDP-L-fucose + Paragloboside <=> GDP + IV2Fuc-nLc4Cer (R06024, EC 2.4.1.69). Catalysed by galactoside 2-L-fucosyltransferase 1/2: 143025645, 143039455.
  Paragloboside <=> IV4Gala-nLc4-Cer. UDP-D-galactose + Paragloboside <=> UDP + IV4Gala-nLc4-Cer (R11375, EC 2.4.1.228). Catalysed by lactosylceramide 4-alpha-galactosyltransferase: 143031654, 143031834, 143039862.
  Pyridoxal <=> Pyridoxal phosphate. Pyridoxal phosphate + H2O <=> Pyridoxal + Orthophosphate (R00173, EC 3.1.3.74). Catalysed by pyridoxal phosphate phosphatase PHOSPHO2: 143023497.
  P1,P3-Bis(5'-adenosyl) triphosphate <=> ADP. P1,P3-Bis(5'-adenosyl) triphosphate + H2O <=> ADP + AMP (R00187, EC 3.6.1.29). Catalysed by ectonucleotide pyrophosphatase/phosphodiesterase family member 4: 143033400.
  L-Asparagine <=> L-Aspartate. L-Asparagine + H2O <=> L-Aspartate + Ammonia (R00485, EC 3.5.1.1). Catalysed by L-asparaginase / beta-aspartyl-peptidase: 143030089.
  ITP <=> IMP. ITP + H2O <=> IMP + Diphosphate (R00720, EC 3.6.1.66). Catalysed by XTP/dITP diphosphohydrolase: 143028155.
  ITP <=> IDP. ATP + IDP <=> ADP + ITP (R00722, EC 2.7.4.6). Catalysed by nucleoside-diphosphate kinase: nmdyn-D7, 143037318.
  Ethanol <=> Acetaldehyde. Ethanol + NADP+ <=> Acetaldehyde + NADPH + H+ (R00746, EC 1.1.1.2). Catalysed by alcohol dehydrogenase (NADP+): 143018500.
  Ethanol <=> Acetaldehyde. Ethanol + NAD+ <=> Acetaldehyde + NADH + H+ (R00754, EC 1.1.1.1). Catalysed by S-(hydroxymethyl)glutathione dehydrogenase / alcohol dehydrogenase: 143023160.
  P1,P4-Bis(5'-uridyl) tetraphosphate <=> UTP. P1,P4-Bis(5'-uridyl) tetraphosphate + H2O <=> UTP + UMP (R00969, EC 3.6.1.17). Catalysed by bis(5'-nucleosidyl)-tetraphosphatase: Datp.
  Dolichyl phosphate D-mannose <=> GDP-mannose + Dolichyl phosphate. GDP-mannose + Dolichyl phosphate <=> GDP + Dolichyl phosphate D-mannose (R01009, EC 2.4.1.83). Catalysed by dolichol-phosphate mannosyltransferase subunit 3: Dpm3 (143018126).
  D-Ribose <=> D-Ribose 5-phosphate. ATP + D-Ribose <=> ADP + D-Ribose 5-phosphate (R01051, EC 2.7.1.15). Catalysed by ribokinase: 143029873.
  ADP-ribose <=> D-Ribose 5-phosphate. ADP-ribose + H2O <=> AMP + D-Ribose 5-phosphate (R01054, EC 3.6.1.13). Catalysed by ADP-ribose diphosphatase / 8-oxo-dGDP phosphatase / ADP-D-ribose pyrophosphorylase: 143034080; ADP-ribose diphosphatase: 143026433.
  Histamine <=> L-Histidine. L-Histidine <=> Histamine + CO2 (R01167, EC 4.1.1.22). Catalysed by histidine decarboxylase: Hdc (143021754).
  P1,P4-Bis(5'-guanosyl) tetraphosphate <=> GTP. P1,P4-Bis(5'-guanosyl) tetraphosphate + H2O <=> GTP + GMP (R01232, EC 3.6.1.17). Catalysed by bis(5'-nucleosidyl)-tetraphosphatase: Datp.
  2-Oxosuccinamate <=> Oxaloacetate. 2-Oxosuccinamate + H2O <=> Oxaloacetate + Ammonia (R00348, EC 3.5.1.3). Catalysed by omega-amidase: 143033274.
  Acyl-[acyl-carrier protein] <=> trans-2,3-Dehydroacyl-[acyl-carrier protein]. Acyl-[acyl-carrier protein] + NADP+ <=> trans-2,3-Dehydroacyl-[acyl-carrier protein] + NADPH + H+ (R01404, EC 1.3.1.-). Catalysed by fatty acid synthase, animal type: 143029840; mitochondrial enoyl-[acyl-carrier protein] reductase / trans-2-enoyl-CoA reductase: 143022539.
  D-Xylose <=> Xylitol. Xylitol + NADP+ <=> D-Xylose + NADPH + H+ (R01431, EC 1.1.1.21). Catalysed by aldehyde reductase: 143035028.
  Cob(I)alamin <=> Cobamide coenzyme. ATP + Cob(I)alamin <=> Triphosphate + Cobamide coenzyme (R01492, EC 2.5.1.17). Catalysed by cob(I)alamin adenosyltransferase: 143026998.
  Deoxycytidine <=> dCMP. dCMP + H2O <=> Deoxycytidine + Orthophosphate (R01664, EC 3.1.3.5). Catalysed by 5'-nucleotidase: 143037583; 5'-nucleotidase: 143037526.
  Butanoic acid <=> Butanoyl-CoA. ATP + Butanoic acid + CoA <=> AMP + Diphosphate + Butanoyl-CoA (R01176, EC 6.2.1.2). Catalysed by medium-chain acyl-CoA synthetase: 143040281.
  Pyridoxal <=> Pyridoxamine. Pyridoxamine + H2O + Oxygen <=> Pyridoxal + Ammonia + Hydrogen peroxide (R01710, EC 1.4.3.5). Catalysed by pyridoxamine 5'-phosphate oxidase: 143027626.
  Pyridoxal <=> Pyridoxine. Pyridoxine + Oxygen <=> Pyridoxal + Hydrogen peroxide (R01711, EC 1.4.3.5). Catalysed by pyridoxamine 5'-phosphate oxidase: 143027626.
  (R)-S-Lactoylglutathione <=> (R)-Lactate. (R)-S-Lactoylglutathione + H2O <=> Glutathione + (R)-Lactate (R01736, EC 3.1.2.6). Catalysed by hydroxyacylglutathione hydrolase: tzn (143024754).
  D-Sorbitol <=> alpha-D-Glucose. D-Sorbitol + NADP+ <=> alpha-D-Glucose + NADPH + H+ (R01787, EC 1.1.1.21). Catalysed by aldehyde reductase: 143035028.
  D-Glucosamine <=> D-Glucosamine 6-phosphate. ATP + D-Glucosamine <=> ADP + D-Glucosamine 6-phosphate (R01961, EC 2.7.1.1). Catalysed by hexokinase: Hex-A, 143032892.
  Imidazole-4-acetaldehyde <=> Imidazole-4-acetate. Imidazole-4-acetaldehyde + NAD+ + H2O <=> Imidazole-4-acetate + NADH + H+ (R04065, EC 1.2.1.3). Catalysed by aldehyde dehydrogenase (NAD+): 143038575; aldehyde dehydrogenase family 9 member A1: 143022425; aldehyde dehydrogenase family 7 member A1: Aldh7A1.
  N-Methylhistamine <=> Methylimidazole acetaldehyde. N-Methylhistamine + H2O + Oxygen <=> Methylimidazole acetaldehyde + Ammonia + Hydrogen peroxide (R04674, EC 1.4.3.4). Catalysed by monoamine oxidase: 143023970.
  5alpha-Pregnane-3,20-dione <=> Progesterone. 5alpha-Pregnane-3,20-dione + NADP+ <=> Progesterone + NADPH + H+ (R02208, EC 1.3.1.22). Catalysed by 3-oxo-5-alpha-steroid 4-dehydrogenase 1: 143039370.
  Prostaglandin H2 <=> Prostaglandin G2. Prostaglandin H2 + Acceptor + H2O <=> Prostaglandin G2 + Reduced acceptor (R00073, EC 1.14.99.1). Catalysed by prostaglandin-endoperoxide synthase 2: 143036375.
  Prostaglandin G2 <=> Arachidonate. Arachidonate + 2 Oxygen <=> Prostaglandin G2 (R01590, EC 1.14.99.1). Catalysed by prostaglandin-endoperoxide synthase 2: 143036375.
  Arachidonate <=> Phosphatidylcholine. Phosphatidylcholine + H2O <=> 1-Acyl-sn-glycero-3-phosphocholine + Arachidonate (R01317, EC 3.1.1.4). Catalysed by calcium-independent phospholipase A2: iPLA2-VIA, 143040052.
  Arachidonate <=> 14,15-EET. Arachidonate + Oxygen + NADPH + H+ <=> 14,15-EET + NADP+ + H2O (R07048, EC 1.14.14.1). Catalysed by cytochrome P450 family 2 subfamily C: 143038011; cytochrome P450 family 2 subfamily J: 143029660, 143029663.
  Arachidonate <=> 11,12-EET. Arachidonate + Oxygen + NADPH + H+ <=> 11,12-EET + NADP+ + H2O (R07050, EC 1.14.14.1). Catalysed by cytochrome P450 family 2 subfamily C: 143038011; cytochrome P450 family 2 subfamily J: 143029660, 143029663.
  Arachidonate <=> 8,9-EET. Arachidonate + Oxygen + NADPH + H+ <=> 8,9-EET + NADP+ + H2O (R07051, EC 1.14.14.1). Catalysed by cytochrome P450 family 2 subfamily C: 143038011; cytochrome P450 family 2 subfamily J: 143029660, 143029663.
  Arachidonate <=> 5,6-EET. Arachidonate + Oxygen + NADPH + H+ <=> 5,6-EET + NADP+ + H2O (R07052, EC 1.14.14.1). Catalysed by cytochrome P450 family 2 subfamily C: 143038011; cytochrome P450 family 2 subfamily J: 143029660, 143029663.
  Prostaglandin D2 <=> Prostaglandin H2. Prostaglandin H2 <=> Prostaglandin D2 (R02266, EC 5.3.99.2). Catalysed by prostaglandin-H2 D-isomerase / glutathione transferase: 143021216.
  Nicotinamide-beta-riboside <=> Nicotinamide D-ribonucleotide. Nicotinamide D-ribonucleotide + H2O <=> Nicotinamide-beta-riboside + Orthophosphate (R02323, EC 3.1.3.5). Catalysed by 5'-nucleotidase: 143037583; 5'-nucleotidase: 143037526.
  Nicotinamide D-ribonucleotide <=> NAD+. NAD+ + H2O <=> AMP + Nicotinamide D-ribonucleotide (R00103, EC 3.6.1.22, 3.6.1.9). Catalysed by ectonucleotide pyrophosphatase/phosphodiesterase family member 1/3: 143037164; NAD+ diphosphatase: 143021864.
  Nicotinamide D-ribonucleotide <=> NAD+. ATP + Nicotinamide D-ribonucleotide <=> Diphosphate + NAD+ (R00137, EC 2.7.7.1, 2.7.7.18). Catalysed by nicotinamide mononucleotide adenylyltransferase: Nmnat.
  Nicotinamide-beta-riboside <=> Nicotinamide D-ribonucleotide. ATP + Nicotinamide-beta-riboside <=> ADP + Nicotinamide D-ribonucleotide (R02324, EC 2.7.1.22). Catalysed by nicotinamide/nicotinate riboside kinase: 143036596.
  Bilirubin <=> Bilirubin beta-diglucuronide. 2 UDP-glucuronate + Bilirubin <=> 2 UDP + Bilirubin beta-diglucuronide (R02389, EC 2.4.1.17). Catalysed by glucuronosyltransferase: 143035516, 143035802.
  L-Rhamnono-1,4-lactone <=> L-Rhamnonate. L-Rhamnono-1,4-lactone + H2O <=> L-Rhamnonate (R03772, EC 3.1.1.65). Catalysed by L-rhamnono-1,4-lactonase: 143029279.
  Cysteamine <=> Hypotaurine. Cysteamine + Oxygen <=> Hypotaurine (R02467, EC 1.13.11.19). Catalysed by cysteamine dioxygenase: 143037609.
